One subsystem of KBase model GCF_000195995.1, a genome-scale metabolic model of Salmonella enterica subsp. enterica serovar Typhi str. CT18: 7 reactions and 6 genes.
The model file names no subsystems; reactions are grouped by the subsystem or pathway that their identifiers have in BiGG, VMH, KEGG or MetaCyc, so a group may be only a fragment of its pathway.

- L-Proline [extracellular space] + Na+ [extracellular space] <-> L-Proline [cytosol] + Na+ [cytosol]. Na+/Proline-L symporter, encoded by STY1160.
- Ca2+ [cytosol] + H+ [extracellular space] <-> Ca2+ [extracellular space] + H+ [cytosol]. calcium transport in/out via proton antiporter (EC 2.A.19.-.-), encoded by STY1281.
- H+ [extracellular space] + L-Lactate [extracellular space] <-> H+ [cytosol] + L-Lactate [cytosol]. L-lactate reversible transport via proton symport, encoded by STY4104.
- L-Lysine [extracellular space] + H+ [extracellular space] <-> L-Lysine [cytosol] + H+ [cytosol]. L-lysine reversible transport via proton symport, encoded by STY2435.
- Phosphate [extracellular space] + 3 Na+ [extracellular space] <-> Phosphate [cytosol] + 3 Na+ [cytosol]. phosphate transport in/out via three Na+ symporter (EC 2.A.58.-.-), encoded by STY4406.
- 2 Phosphate [cytosol] + L-Fucose 1-phosphate [extracellular space] <-> 2 Phosphate [extracellular space] + L-Fucose 1-phosphate [cytosol]. Fucose 1-phosphate transport via phosphate antiport, encoded by STY3995.
- 2 Phosphate [cytosol] + D-mannose-6-phosphate [extracellular space] <-> 2 Phosphate [extracellular space] + D-mannose-6-phosphate [cytosol]. Mannose-6-phosphate transport via phosphate antiport, encoded by STY3995.

Genes: STY1160, STY1281, STY4104, STY2435, STY4406, STY3995

Subsystem: Transport, extracellular